Degradation of aromatic compounds - Lentilactobacillus kefiri
KEGG pathway lkf01220
Organism: Lentilactobacillus kefiri (Prokaryotes > Bacteria > Bacilli > Lentilactobacillus)
The steps and any description are KEGG's general ones. This genome's genes are matched to them by orthology.
Class: Pathway map

Microorganisms are known to be capable of degrading diverse chemical substances including man-made chemicals in the environment that are mostly aromatic compounds. This diagram illustrates combination patterns of reaction modules for biodegradation of aromatic compounds, consisting of three main types of ring dihydroxylation modules, followed by meta- or ortho-cleavage modules, together with an optional preprocessing module for converting methyl group to carboxyl group on the aromatic ring.

Reactions
* 2-Hydroxymuconate <=> gamma-Oxalocrotonate (R03966, EC 5.3.2.6). Catalysed by 4-oxalocrotonate tautomerase: DNL43_09795.
* Acetaldehyde => Acetyl-CoA. Acetaldehyde + CoA + NAD+ <=> Acetyl-CoA + NADH + H+ (R00228, EC 1.2.1.10). Catalysed by acetaldehyde dehydrogenase / alcohol dehydrogenase: DNL43_06600.
* 2-Hydroxy-5-methyl-cis,cis-muconate <=> 2-Oxo-5-methyl-cis-muconate (R05389, EC 5.3.2.6). Catalysed by 4-oxalocrotonate tautomerase: DNL43_09795.
* 4-Methylbenzyl alcohol => p-Tolualdehyde. 4-Methylbenzyl alcohol + NAD+ <=> p-Tolualdehyde + NADH + H+ (R05282, EC 1.1.1.90). Catalysed by aryl-alcohol dehydrogenase: DNL43_05635, DNL43_08510.
* 2-Methylbenzyl alcohol => 2-Methylbenzaldehyde. 2-Methylbenzyl alcohol + NAD+ <=> 2-Methylbenzaldehyde + NADH + H+ (R05348, EC 1.1.1.90). Catalysed by aryl-alcohol dehydrogenase: DNL43_05635, DNL43_08510.
* 3-Methylbenzyl alcohol => 3-Methylbenzaldehyde. 3-Methylbenzyl alcohol + NAD+ <=> 3-Methylbenzaldehyde + NADH + H+ (R05347, EC 1.1.1.90). Catalysed by aryl-alcohol dehydrogenase: DNL43_05635, DNL43_08510.
* Benzyl alcohol => Benzaldehyde. Benzyl alcohol + NAD+ <=> Benzaldehyde + NADH + H+ (R01763, EC 1.1.1.90). Catalysed by aryl-alcohol dehydrogenase: DNL43_05635, DNL43_08510.
* 2-Carboxy-2,5-dihydro-5-oxofuran-2-acetate => 2-Oxo-2,3-dihydrofuran-5-acetate. 2-Carboxy-2,5-dihydro-5-oxofuran-2-acetate <=> 2-Oxo-2,3-dihydrofuran-5-acetate + CO2 (R03470, EC 4.1.1.44). Catalysed by 4-carboxymuconolactone decarboxylase: DNL43_08210.
* epsilon-Caprolactone => 6-Hydroxyhexanoic acid. epsilon-Caprolactone + H2O <=> 6-Hydroxyhexanoic acid (R03751, EC 3.1.1.83). Catalysed by epsilon-lactone hydrolase: DNL43_02705.
* (4R,7R)-4-Isopropenyl-7-methyl-2-oxo-oxepanone => (3R)-6-Hydroxy-3-isopropenyl-heptanoate. (4R,7R)-4-Isopropenyl-7-methyl-2-oxo-oxepanone + H2O <=> (3R)-6-Hydroxy-3-isopropenyl-heptanoate (R06390, EC 3.1.1.83). Catalysed by epsilon-lactone hydrolase: DNL43_02705.
* 1-Hydroxymethylnaphthalene => 1-Naphthaldehyde. 1-Hydroxymethylnaphthalene + NAD+ <=> 1-Naphthaldehyde + NADH + H+ (R06917, EC 1.1.1.1). Catalysed by acetaldehyde dehydrogenase / alcohol dehydrogenase: DNL43_06600; alcohol dehydrogenase, propanol-preferring: DNL43_10435, DNL43_11120.
* (2-Naphthyl)methanol => 2-Naphthaldehyde. (2-Naphthyl)methanol + NAD+ <=> 2-Naphthaldehyde + NADH + H+ (R06927, EC 1.1.1.1). Catalysed by acetaldehyde dehydrogenase / alcohol dehydrogenase: DNL43_06600; alcohol dehydrogenase, propanol-preferring: DNL43_10435, DNL43_11120.
